Exchange and demand reactions in Streptococcus mitis
Subsystem of 28037.0 (lanl/friendlyNets), a genome-scale metabolic model of Streptococcus mitis. It holds 75 reactions.

Boundary reactions, extracellular space, both ways: L-methionine R-oxide; Pb; Salicin; Cd2+; Cbl; GLUM; D-Fructose; H2O; Cu2+; L-Leucine; D-Mannitol; Maltose; H+; K+; Nicotinamide ribonucleotide; Glycerol; Phosphate; L-Methionine; Zn2+; fe3; Sucrose; Dulcose; Spermidine; D-Methionine; N-Acetyl-D-glucosamine; Butyro-betaine; Gly-Cys; Ursin; LACT; Putrescine; XAN; Riboflavin; L-Cysteine; Sorbitol; D-Mannose; Fe2+; BET; Na+; Co2+; ARSENOBETAINE; L-Methionine S-oxide; Hg2+; D-Glucose; TRHL; HYXN; crotonobetaine; Mg; L-Isoleucine; BIOT; L-Ascorbate; Mn2+; Vitamin B12; Uracil; L-Glutamine; L-Valine; Thiamin; Galactose; Calomide; Cl-; O2; CO2; Enterobactin; Fe-enterochlin.
Boundary reactions, cytosol, leaves the system: Biomass; glycogen(n-1); S-Adenosyl-4-methylthio-2-oxobutanoate.
Boundary reactions, extracellular space, enters the system: L-Histidine; GSH; Ca2+; 8-Amino-7-oxononanoate; Heme; Dephospho-CoA; L-Arginine; 1,2-Diacyl-sn-glycerol dioctadecanoyl.
Boundary reactions, extracellular space, leaves the system: 7-8-Diaminononanoate.